Cardiolipin Biosynthesis CL(10:0/15:0/a-17:0/25:0) (SMP0177988)

Organism: Homo sapiens
Category: Metabolic

Description
Cardiolipin (CL) is an important component of the inner mitochondrial membrane where it constitutes about 20% of the total lipid composition. It is essential for the optimal function of numerous enzymes that are involved in mitochondrial energy metabolism (Wikipedia). Cardiolipin biosynthesis occurs mainly in the mitochondria, but there also exists an alternative synthesis route for CDP-diacylglycerol that takes place in the endoplasmic reticulum. This second route may supplement this pathway. All membrane-localized enzymes are coloured dark green in the image. First, dihydroxyacetone phosphate (or glycerone phosphate) from glycolysis is used by the cytosolic enzyme glycerol-3-phosphate dehydrogenase [NAD(+)] to synthesize sn-glycerol 3-phosphate. Second, the mitochondrial outer membrane enzyme glycerol-3-phosphate acyltransferase esterifies an acyl-group to the sn-1 position of sn-glycerol 3-phosphate to form 1-acyl-sn-glycerol 3-phosphate (lysophosphatidic acid or LPA). Third, the enzyme 1-acyl-sn-glycerol-3-phosphate acyltransferase converts LPA into phosphatidic acid (PA or 1,2-diacyl-sn-glycerol 3-phosphate) by esterifying an acyl-group to the sn-2 position of the glycerol backbone. PA is then transferred to the inner mitochondrial membrane to continue cardiolipin synthesis. Fourth, magnesium-dependent phosphatidate cytidylyltransferase catalyzes the conversion of PA into CDP-diacylglycerol. Fifth, CDP-diacylglycerol--glycerol-3-phosphate 3-phosphatidyltransferase synthesizes phosphatidylglycerophosphate (PGP). Sixth, phosphatidylglycerophosphatase and protein-tyrosine phosphatase dephosphorylates PGP to form phosphatidylglycerol (PG). Last, cardiolipin synthase catalyzes the synthesis of cardiolipin by transferring a phosphatidyl group from a second CDP-diacylglycerol to PG. It requires a divalent metal cation cofactor.

References
PMID 16678169, PMID 21173190, PMID 22409430, PMID 18238778, PMID 16460752, PMID 24549054, PMID 7772607, PMID 14702039, PMID 17974005